487215.4 (emmamglass/Bacterial_Pathogens_GENRE_Database): Galactose metabolism
Organism: Streptococcus pyogenes Alab49
17 reactions and 33 genes.
The model file names no subsystems; reactions are grouped by the subsystem or pathway that their identifiers have in BiGG, VMH, KEGG or MetaCyc, so a group may be only a fragment of its pathway.
Gene identifiers with a prefix, such as laca:LAC1533_1953, appear to be sequence matches in KEGG and can belong to other species.

reaction | equation | compartment | EC | gene rule | PMID
rxn06934_c: Protein-N(pai)-phosphohistidine:sugar N(pai)-phosphotransferase | Dulcose + Protein N-pros-phosphohistidine <-> Galactitol 1-phosphate + Protein histidine | cytosol | 2.7.1.69 | laca:LAC1533_1953 or eri:EEI45_00935 or mfun:GXM21_12430 | -
rxn15459_c: Protein-N(pai)-phosphohistidine:sugar N(pai)-phosphotransferase | beta-Lactose + Protein N-pros-phosphohistidine <-> Lactose-6-phosphate + Protein histidine | cytosol | 2.7.1.69 | erm:EYR00_14535 or sha:SH0846 or stz:SPYALAB49_001623 or stz:SPYALAB49_001622 or smu:SMU_1492 or ssch:LH95_06740 or eft:M395_00605 | -
rxn02332_c: Lactose 6-phosphate 6-phosphogalactohydrolase | H2O + Lactose-6-phosphate <-> beta-D-Glucose + 6-Phospho-D-galactose | cytosol | 3.2.1.85 | stz:SPYALAB49_001621 | -
rxn02318_c: D-Galactose 6-phosphate ketol-isomerase | 6-Phospho-D-galactose <-> D-Tagatose 6-phosphate | cytosol | 5.3.1.26 | spa:M6_Spy1447 or stz:SPYALAB49_001627 or stz:SPYALAB49_001442 or stz:SPYALAB49_001626 | -
rxn32803_c: CTP:D-Tagatose 6-phosphate 1-phosphotransferase | CTP + D-Tagatose 6-phosphate <-> D-Tagatose 1,6-biphosphate + H+ + CDP | cytosol | 2.7.1.11 | spm:spyM18_1231 | -
rxn32571_c: ITP:D-Tagatose 6-phosphate 1-phosphotransferase | ITP + D-Tagatose 6-phosphate <-> H+ + IDP + D-Tagatose 1,6-biphosphate | cytosol | 2.7.1.11 | spm:spyM18_1231 | -
rxn32492_c: UTP:D-Tagatose 6-phosphate 1-phosphotransferase | UTP + D-Tagatose 6-phosphate <-> UDP + H+ + D-Tagatose 1,6-biphosphate | cytosol | 2.7.1.11 | spm:spyM18_1231 | -
rxn33087_c: ATP:D-tagatose-6-phosphate 1-phosphotransferase | ATP + D-Tagatose 6-phosphate <-> ADP + H+ + D-Tagatose 1,6-biphosphate | cytosol | 2.7.1.11, 2.7.1.144, 2.7.1.56 | spm:spyM18_1231 or soz:Spy49_1323c or spm:spyM18_1989 | -
rxn00787_c: D-Tagatose 1,6-Bisphosphate D-Glyceraldehyde-3-Phosphate-Lyase (Glycerone-Phosphate-Forming) | D-Tagatose 1,6-biphosphate <-> Glycerone-phosphate + Glyceraldehyde3-phosphate | cytosol | 4.1.2.40 | spy:SPy_1704 or sus:Acid_1436 or stz:SPYALAB49_001624 | -
rxn15728_c: Protein-N(pai)-phosphohistidine:N-Acetyl-D-galactosamine N(pai)-phosphotransferase | N-Acetyl-beta-D-galactosamine + Protein N-pros-phosphohistidine <-> N-Acetyl-D-galactosamine 6-phosphate + Protein histidine | cytosol | 2.7.1.69 | spj:MGAS2096_Spy0533 or stz:SPYALAB49_000555 or spb:M28_Spy0498 or stz:SPYALAB49_000552 | -
rxn11879_c: Protein-N(Pai)-Phosphohistidine:D-Galactosamine N(Pai)-Phosphotransferase | D-Chondrosamine + Protein N-pros-phosphohistidine <-> D-Galactosamine 6-phosphate + Protein histidine | cytosol | 2.7.1.69 | stz:SPYALAB49_000555 or ppe:PEPE_0171 | -
rxn07043_c: Galactan Galactohydrolase | H2O -> beta D-Galactose | cytosol | 3.2.1.145, 3.2.1.23 | spg:SpyM3_1285 or stg:MGAS15252_1189 or arh:AHiyo8_44430 | -
rxn35560_c: Lactose galactohydrolase | beta-Lactose + H2O <-> beta D-Galactose + ALPHA-D-GLUCOSE | cytosol | 3.2.1.108 | spg:SpyM3_1285 or stg:MGAS15252_1189 | -
rxn33488_c: Sucrose Alpha-Glucohydrolase | H2O + Sucrose <-> D-Fructose + ALPHA-D-GLUCOSE | cytosol | 3.2.1.10, 3.2.1.20, 3.2.1.26 | stz:SPYALAB49_001533 or tur:AT726_07565 or kpj:N559_3834 | -
rxn33560_c: Stachyose Fructohydrolase | Stachyose + H2O <-> Manninotriose + D-Fructose | cytosol | 3.2.1.26 | stz:SPYALAB49_001533 or kpj:N559_3834 | -
rxn31954_c: Raffinose Fructohydrolase | Melitose + H2O <-> Melibiose + D-Fructose | cytosol | 3.2.1.26 | stz:SPYALAB49_001533 or kpj:N559_3834 | -
rxn00701_c: UDPglucose:alpha-D-galactose-1-phosphate uridylyltransferase | D-Galactose 1-phosphate + UDP-glucose <-> UDP-galactose + Glucose-1-phosphate | cytosol | 2.7.7.12 | efc:EFAU004_01743 | -